Exchange/demand reaction in Staphylococcus aureus O11
Subsystem of AGORA2 Staphylococcus aureus O11, a genome-scale metabolic model of Staphylococcus aureus O11, version 2.01. It holds 174 reactions and 111 genes.

1. Demand for ATP, Cytosolic
   ATP + Water → ADP + proton + hydrogenphosphate  (cytosol)

2. DNA replication
   → DNA replication  (cytosol)
   Genes: SaO11_01364 and SaO11_01554 and SaO11_01239 and SaO11_00002 and SaO11_01238 and SaO11_00001 and SaO11_01096 and SaO11_01346 and SaO11_01452 and unknown gene and SaO11_01363 and SaO11_00458 and SaO11_01798 and SaO11_01797 and SaO11_01117 and SaO11_01536 and unknown gene and SaO11_01134 and (SaO11_01750 or SaO11_00366 or SaO11_01905 or SaO11_01751) and SaO11_00005 and SaO11_00464 and SaO11_00006 and SaO11_01428

3. Protein biosynthesis
   → Protein biosynthesis  (cytosol)
   Genes: SaO11_02037 and SaO11_01792 and SaO11_00526 and SaO11_02027 and SaO11_00520 and SaO11_02042 and SaO11_01122 and SaO11_01492 and SaO11_01021 and SaO11_01791 and SaO11_01099 and SaO11_00365 and SaO11_00525 and unknown gene and SaO11_00518 and SaO11_00510 and SaO11_02039 and SaO11_01329 and SaO11_02050 and SaO11_02052 and SaO11_02028 and SaO11_02045 and SaO11_00508 and SaO11_00497 and SaO11_01532 and SaO11_01020 and SaO11_01140 and SaO11_02032 and SaO11_01516 and (SaO11_01417 or SaO11_01220) and SaO11_01441 and SaO11_01531 and SaO11_01579 and SaO11_01608 and SaO11_00470 and SaO11_01481 and SaO11_01451 and SaO11_02034 and SaO11_00883 and SaO11_01570 and SaO11_00589 and SaO11_01157 and SaO11_01076 and SaO11_00009 and SaO11_02036 and SaO11_01125 and SaO11_01928 and SaO11_02047 and SaO11_02048 and SaO11_02018 and SaO11_01010 and SaO11_01535 and SaO11_02049 and SaO11_00489 and SaO11_02041 and SaO11_00367 and (SaO11_02038 or SaO11_01221) and SaO11_01507 and SaO11_02035 and SaO11_02044 and SaO11_01509 and SaO11_00015 and SaO11_01493 and SaO11_02043 and SaO11_01790 and SaO11_02487 and SaO11_00519 and SaO11_02026 and SaO11_02040 and SaO11_01107 and SaO11_02019 and SaO11_02046 and SaO11_02024 and SaO11_02051 and unknown genes and SaO11_02033

4. RNA transcription
   → RNA transcription  (cytosol)
   Genes: SaO11_01332 and SaO11_01124 and unknown gene and SaO11_01116 and SaO11_00034 and SaO11_01427 and SaO11_02025 and SaO11_01150 and unknown gene and SaO11_00523 and SaO11_00035 and SaO11_00522 and SaO11_02486

Boundary reactions, cytosol, leaves the system: 4-Hydroxy-benzyl alcohol; 5-deoxyribose; 5-Methylthio-D-ribose; S-Adenosyl-4-methylthio-2-oxobutanoate; Hydroquinone; Sodium; Biotin; 5-Deoxyadenosine; teichuronic acid (GlcA + GalNac, 45 repeating unit).

Boundary reactions, cytosol, both ways: 4,5-dihydroxy-2,3-pentanedione; Produced biomass; Peptidoglycan polymer (n-1 subunits); Sulfur.

Boundary reactions, extracellular space, both ways: 2-Oxobutanoate; 4-Amino-5-hydroxymethyl-2-methylpyrimidine; Acetate; Acetaldehyde; N-acetyl-D-glucosamine; N-acetylneuraminate; (R)-Acetoin; Adenine; Adenosine; Adenosylcobalamin; 2-Oxoglutarate; D-alanine; L-alanine; L-alanyl-L-aspartate; L-alanyl-L-glutamine; L-alanyl-L-glutamate; L-alanylglycine; L-alanyl-L-histidine; L-alanyl-L-leucine; L-alanyl-L-threonine; Arbutin; L-arginine; Arsenobetaine; arsenite; arsenate; L-aspartate; Biotin; benzoate; Benzamide; calcium(2+); Cob(I)alamin; Cadmium; L-cysteinylglycine; Choline; Choline sulfate; Citrate; Chloride; Carbon dioxide; Co2+; L-Carnitine; crotonobetaine; Cu2+; L-cysteine; Cytidine; 2-deoxyadenosine; Deoxycytidine; Gemcitabine; 2,2-Difluorodeoxyuridine; Deoxyguanosine; Diacetyl; Deoxyinosine; 2-deoxy-D-ribose; Deoxyuridine; Ethanol; formaldehyde; Fe2+; Fe3+; Ferrichrome; Folate; Formate; D-Fructose; L-Fucose 1-phosphate; D-Glucose 6-phosphate; D-Galactose; galactitol; D-Glucosamine; gamma-butyrobetaine; D-glucose; D-gluconate; L-glutamine; L-glutamate; Glycine; Glycyl-L-asparagine; Glycyl-L-aspartate; glycine betaine; Glycerol; Glycerol 3-phosphate; Gly-Cys; Glycyl-L-glutamine; Glycyl-L-glutamate; Glycylleucine; Glycyl-L-methionine; Glycylphenylalanine; Glycylproline; Glycyl-L-tyrosine; proton; Water; Hydrogen sulfide; Hg2+; L-histidine; L-isoleucine; Inosine; potassium; D-lactate; L-lactate; Lactose; L-leucine; L-lysine; L-malate; Maltose; Maltohexaose; maltotriose; D-Mannose; D-Mannose 6-phosphate; methanol; D-Methionine; L-methionine; L-methionyl-L-alanine; L-methionine-R-sulfoxide; L-Methionine Sulfoxide; magnesium; Mn2+; D-Mannitol; Menaquinone 7; Menaquinone 8; Nitrous oxide; Sodium; Nicotinate; Nicotinamide; Ammonium; Nitric oxide; Nitrite; Nitrate; O2; Ornithine; Lead; Protoheme; hydrogenphosphate; Pimelate; (R)-Pantothenate; Diphosphate; L-proline; Putrescine; R406; R788 (Fostamatinib); D-ribose; Riboflavin; Salicin; D-glucitol; D-serine; L-serine; Siroheme; sulfate; Spermidine; Succinate; Sucrose; Thiamin; Thymidine; trimethylamine; Trimethylamine N-oxide.

Boundary reactions, extracellular space, both ways: Trehalose; uracil; Urea; Uridine; L-valine; Xanthine; Zinc.